SRR9274966.asm1 (Gibbons-Lab/2021_microbiome_course_data): Reactions with no subsystem
Organism: an organism or community that the file does not name
45 reactions and 29 genes.

1. Aryl alcohol dehydrogenase (AALDH)
   NADH + Phenylacetaldehyde ⇌ NAD+ + Phenylethyl alcohol  (cytosol)

2. Phosphomethylpyrimidine synthase (AHMMPS2)
   5-amino-1-(5-phospho-D-ribosyl)imidazole + S-Adenosyl-L-methionine → 4-Amino-2-methyl-5-phosphomethylpyrimidine + Carbon monoxide + 5'-Deoxyadenosine + Formate + H+ + L-Methionine  (cytosol)
   Genes: k141_70_14

3. 4-amino-5-hydroxymethyl-2-methylpyrimidine 5-phosphotransferase (ATP) (AHMMPDPT)
   4-Amino-2-methyl-5-phosphomethylpyrimidine + ATP → 2-Methyl-4-amino-5-hydroxymethylpyrimidine diphosphate + ADP + H+  (cytosol)

4. Biomass reaction (Growth)
   0.000223 10-Formyltetrahydrofolate + 0.513689 L-Alanine + 0.000223 S-Adenosyl-L-methionine + 0.295792 L-Arginine + 0.241055 L-Asparagine + 0.241055 L-Aspartate + 54.1248 ATP + 0.005205 Calcium + 0.005205 Chloride + 0.000576 CoA + 0.0001 Co2+ + 0.133508 CTP + 0.000709 Copper + 0.09158 L-Cysteine + 0.026166 DATP + 0.027017 DCTP + 0.027017 DGTP + 0.026166 DTTP + 0.000223 FAD + 0.006715 Fe2+ + 0.007808 Iron (Fe3+) + 0.26316 L-Glutamine + 0.26316 L-Glutamate + 0.612638 Glycine + 0.215096 GTP + 48.6015 H2O + 0.094738 L-Histidine + 0.290529 L-Isoleucine + 0.195193 Potassium + 0.450531 L-Leucine + 0.343161 L-Lysine + 0.153686 L-Methionine + 0.008675 Magnesium + 0.000223 5,10-Methylenetetrahydrofolate + 0.000691 Manganese + 0.0001 Menaquinol 8 + 0.001831 NAD+ + 0.000447 NADP+ + 0.185265 L-Phenylalanine + 0.221055 L-Proline + 0.000223 Pyridoxal 5'-phosphate + 0.000223 Riboflavin C17H20N4O6 + 0.215792 L-Serine + 0.004338 Sulfate + 0.000223 5,6,7,8-Tetrahydrofolate + 0.000223 Thiamine diphosphate + 0.253687 L-Threonine + 0.056843 L-Tryptophan + 0.137896 L-Tyrosine + 0.1 Undecaprenyl-diphospho-N-acetylmuramoyl-(N-acetylglucosamine)-L-ala-D-glu-meso-2,6-diaminopimeloyl-D-ala-D-ala + 0.144104 UTP + 0.423162 L-Valine + 0.000341 Zinc → 53.95 ADP + 53.95 H+ + 53.9457 Phosphate + 0.773903 Diphosphate  (cytosol)

5. Phosphoribosylaminoimidazole carboxylase (AIRCra)
   5-amino-1-(5-phospho-D-ribosyl)imidazole + ATP + CO2 + H2O → 5-Carboxyamino-1-(5-phospho-D-ribosyl)imidazole + ADP + 2 H+ + Phosphate  (cytosol)
   Genes: k141_28_151

6. Phosphoribosylaminoimidazole carboxymutase (AIRCrb)
   5-Carboxyamino-1-(5-phospho-D-ribosyl)imidazole → 5-amino-1-(5-phospho-D-ribosyl)imidazole-4-carboxylate  (cytosol)
   Genes: k141_28_152

7. Anthranilate synthase (NH3) (ANSN)
   Chorismate + Ammonia → Anthranilate + H2O + Pyruvate  (cytosol)
   Genes: k141_16_36 and k141_54_53

8. Pyruvate acetaldehydetransferase (decarboxylating) (ACLSa_1)
   2 H+ + Pyruvate + Thiamine diphosphate → 2-(alpha-Hydroxyethyl)thiamine diphosphate + CO2  (cytosol)
   Genes: k141_37_50 and k141_37_51

9. 2-aceto-2-hydroxybutanoate synthase (ACHBS2)
   2-(alpha-Hydroxyethyl)thiamine diphosphate + 2-Oxobutanoate → (S)-2-Aceto-2-hydroxybutanoate + H+ + Thiamine diphosphate  (cytosol)
   Genes: k141_37_50 and k141_37_51

10. PDC
   2-(alpha-Hydroxyethyl)thiamine diphosphate ⇌ Acetaldehyde + Thiamine diphosphate  (cytosol)

11. Acetolactate synthase (ACLSb_1)
   2-(alpha-Hydroxyethyl)thiamine diphosphate + Pyruvate → (S)-2-Acetolactate + H+ + Thiamine diphosphate  (cytosol)
   Genes: k141_37_50 and k141_37_51

12. L-asparaginase (ASNN_1)
   L-Asparagine + H2O → L-Aspartate + H+ + Ammonia  (cytosol)
   Genes: k141_28_164

13. L-aspartate oxidase (deaminating; oxaloacetate) (ASPO5_2)
   L-Aspartate + H2O + O2 → Hydrogen peroxide + H+ + Ammonia + Oxaloacetate  (cytosol)
   Genes: k141_40_66

14. Creatinine amidohydrolase (CRTNh), EC 3.5.2.10
   Creatinine + H2O → Creatine cytosol  (cytosol)
   Genes: k141_65_22
   MetaNetX MNXR96915

15. CTP synthase (NH3) (CTPS1_2)
   ATP + Ammonia + UTP → ADP + CTP + H+ + Phosphate  (cytosol)
   Genes: k141_62_61

16. Cysteine lyase (nadph) (CYSLY3)
   L-Cysteine + H+ + NADPH → L-Alanine + Hydrogen sulfide + NADP+  (cytosol)
   Genes: k141_62_66
   MetaNetX MNXR97005

17. FGFT
   N2-Formyl-N1-(5-phospho-D-ribosyl)glycinamide + 2 H+ + 5,6,7,8-Tetrahydrofolate → N1-(5-Phospho-D-ribosyl)glycinamide + H2O + 5,10-Methenyltetrahydrofolate  (cytosol)
   Genes: k141_28_126

18. Aldose 1 epimerase (GALM)
   D-Galactose ⇌ Alpha D galactose  (cytosol)

19. Galactokinase (GALK2)
   Alpha D galactose + ATP → ADP + Alpha-D-Galactose 1-phosphate + H+  (cytosol)
   Genes: k141_45_18

20. Glutamine synthetase (GLNS_1)
   ATP + L-Glutamate + Ammonia → ADP + L-Glutamine + Phosphate  (cytosol)
   Genes: k141_28_99

21. Glutamyl tRNA synthetase (GLUTRS_2)
   ATP + L-Glutamate + TRNA (Glu) → AMP + L-Glutamyl-tRNA(Glu) + Diphosphate  (cytosol)
   Genes: k141_21_4

22. Glycine oxidase (GOX)
   Glycine + H2O + O2 → Glyoxylate + Hydrogen peroxide + H+ + Ammonia  (cytosol)
   Genes: k141_28_78

23. Glutaredoxin reductase (GRXR), EC 1.8.4.2
   Glutaredoxin (oxidized) + 2 Reduced glutathione → Glutaredoxin (reduced) + Oxidized glutathione  (cytosol)
   MetaNetX MNXR100431

24. Carboxylic acid dissociation (H2CO3D2)
   H+ + Bicarbonate ⇌ Carbonic acid  (cytosol)
   Genes: none (spontaneous)
   MetaNetX MNXR138494

25. Histidinol dehydrogenase (HISTDa_1)
   L-Histidinol + NAD+ → 2 H+ + L-Histidinal + NADH  (cytosol)
   Genes: k141_40_157

26. Histidinal dehydrogenase (HISTDb_1)
   H2O + L-Histidinal + NAD+ → H+ + L-Histidine + NADH  (cytosol)
   Genes: k141_40_157

27. 2C-methyl-D-erythritol 2,4 cyclodiphosphate dehydratase (FRDX) (MECDPDH3_syn)
   2-C-methyl-D-erythritol 2,4-cyclodiphosphate + 2 Reduced ferredoxin + H+ → 2 Oxidized ferredoxin + 1-hydroxy-2-methyl-2-(E)-butenyl 4-diphosphate + H2O  (cytosol)
   Genes: k141_70_31

28. NADH peroxidase (NADHPO), EC 1.11.1.1
   Hydrogen peroxide + H+ + NADH → 2 H2O + NAD+  (cytosol)
   Genes: k141_16_67 or k141_61_25 or (k141_16_66 and k141_16_67)
   Rhea 18509, 18510; KEGG R00090; MetaNetX MNXR101879

29. NADH oxidase (NOX), EC 1.6.3.1, 1.6.3.3
   H+ + NADH + O2 → Hydrogen peroxide + NAD+  (cytosol)
   Genes: k141_61_25
   Rhea 11264, 11265; KEGG R07171; MetaNetX MNXR102010

30. Phosphonate hydrogenase (periplasm) (PPTHpp)
   H2O + Phosphonate → Hydrogen + Phosphate  (periplasm)
   Genes: k141_21_51
   Rhea 29451, 29452; MetaNetX MNXR103149

31. Prenyl transferase (PREN)
   Farnesyl diphosphate + 4 Isopentenyl diphosphate → All-trans-Heptaprenyl diphosphate + 4 Diphosphate  (cytosol)
   Genes: k141_40_15

32. L-threonine deaminase (THRD_L_1)
   L-Threonine → 2-Oxobutanoate + H+ + Ammonia  (cytosol)
   Genes: k141_5_2

33. Tryptophan synthase (TRPS3_1)
   C'-(3-Indolyl)-glycerol 3-phosphate → Glyceraldehyde 3-phosphate + Indole  (cytosol)
   Genes: k141_54_121 and k141_54_122

34. Tryptophan synthase (TRPS2_1)
   Indole + L-Serine ⇌ H2O + L-Tryptophan  (cytosol)
   Genes: k141_54_121 and k141_54_122

35. Aromatic amino acid aminotransferase phenylalanine (araphe3)
   Indolepyruvate + L-Phenylalanine ⇌ Phenylpyruvate + L-Tryptophan  (cytosol)
   Genes: k141_16_79

36. Aromatic amino acid aminotransferase phenylalanine (araphe1)
   4-Methyl-2-oxopentanoate + L-Phenylalanine ⇌ L-Leucine + Phenylpyruvate  (cytosol)
   Genes: k141_16_79

37. Aromatic amino acid aminotransferase tryptophan (aratry1)
   4-Methyl-2-oxopentanoate + L-Tryptophan ⇌ Indolepyruvate + L-Leucine  (cytosol)
   Genes: k141_16_79

38. Aromatic amino acid aminotransferase tryptophan (aratry2)
   (S)-3-Methyl-2-oxopentanoate + L-Tryptophan ⇌ L-Isoleucine + Indolepyruvate  (cytosol)
   Genes: k141_16_79

39. Aromatic amino acid aminotransferase phenylalanine (araphe2)
   (S)-3-Methyl-2-oxopentanoate + L-Phenylalanine ⇌ L-Isoleucine + Phenylpyruvate  (cytosol)
   Genes: k141_16_79

40. Aromatic amino acid aminotransferase tyrosine (aratyr2)
   (S)-3-Methyl-2-oxopentanoate + L-Tyrosine ⇌ 3-(4-Hydroxyphenyl)pyruvate + L-Isoleucine  (cytosol)
   Genes: k141_16_79

41. Aromatic amino acid aminotransferase tyrosine (aratyr1)
   4-Methyl-2-oxopentanoate + L-Tyrosine ⇌ 3-(4-Hydroxyphenyl)pyruvate + L-Leucine  (cytosol)
   Genes: k141_16_79

42. Aromatic amino acid aminotransferase tyrosine (aratyr3)
   Phenylpyruvate + L-Tyrosine ⇌ 3-(4-Hydroxyphenyl)pyruvate + L-Phenylalanine  (cytosol)
   Genes: k141_16_79

43. Aromatic amino acid aminotransferase tyrosine (aratyr4)
   Indolepyruvate + L-Tyrosine ⇌ 3-(4-Hydroxyphenyl)pyruvate + L-Tryptophan  (cytosol)
   Genes: k141_16_79

44. L-phenylalanine oxidoreductase (decarboxylating) (PHEOR)
   O2 + L-Phenylalanine → CO2 + H2O + 2 Phenylacetamide  (cytosol)

45. Amidase (AMID2_1)
   H2O + 2 Phenylacetamide → H+ + Ammonia + Phenylacetic acid  (cytosol)
   Genes: k141_64_96

Genes: k141_37_50, k141_37_51, k141_70_14, k141_28_151, k141_28_152, k141_64_96, k141_16_36, k141_54_53, k141_28_164, k141_40_66, k141_65_22, k141_62_61, k141_62_66, k141_28_126, k141_45_18, k141_28_99, k141_21_4, k141_28_78, k141_40_157, k141_70_31, k141_16_67, k141_61_25, k141_16_66, k141_21_51, k141_40_15, k141_5_2, k141_54_121, k141_54_122, k141_16_79